filtered-Reactions.tbl (DriesClose/Validation-PaRMMoSaHN): glucosinolate biosynthesis from hexahomomethionine
Organism: an organism or community that the file does not name
7 reactions and 3 genes.

- H2O + L-Cysteine → H+ + Pyruvate + NH3 + H2S in the cytosol. L-Cysteine hydrogen-sulfide-lyase (deaminating; pyruvate-forming) (EC 4.4.1.1, 4.2.1.15), encoded by KDHFCO_00490 or KDHFCO_09215 or KDHFCO_11355.
- H2O + L-Cystine ⇌ Pyruvate + NH3 + Thiocysteine in the cytosol. L-Cystine L-Cysteine-lyase (deaminating) (EC 4.4.1.1, 4.2.1.15), encoded by KDHFCO_00490 or KDHFCO_09215 or KDHFCO_11355.
- H2O + Cystathionine → Pyruvate + NH3 + Homocysteine in the cytosol. Cystathionine L-homocysteine-lyase (deaminating) (EC 4.4.1.13, 4.4.1.6, 4.4.1.8), encoded by KDHFCO_00490 or KDHFCO_09215.
- H2O + Selenocystathionine → Pyruvate + NH3 + Selenohomocysteine in the cytosol. Selenocystathionine L-homocysteine-lyase (deaminating) (EC 4.4.1.13, 4.4.1.6, 4.4.1.8), encoded by KDHFCO_00490 or KDHFCO_09215.
- H2O + H+ + S-Alkyl-L-cysteine → Pyruvate + NH3 + Alkyl thiol in the cytosol. S-Alkyl-L-cysteine alkylthiol-lyase (deaminating) (EC 4.4.1.13, 4.4.1.6, 4.4.1.8), encoded by KDHFCO_00490 or KDHFCO_09215.
- H2O + H+ + S-Aryl-L-cysteine → Pyruvate + NH3 + RSH in the cytosol. RS-CH2-CH(NH3+)COO- thiol-lyase (deaminating) (EC 4.4.1.13, 4.4.1.6, 4.4.1.8), encoded by KDHFCO_00490 or KDHFCO_09215.
- H2O + (2R)-2-azaniumyl-4-{[(2R)-2-azaniumyl-2-carboxylatoethyl]sulfanyl}butanoate → Pyruvate + NH3 + Homocysteine in the cytosol. L-cystathionine L-homocysteine-lyase (deaminating; pyruvate-forming) (EC 4.4.1.13, 4.4.1.6, 4.4.1.8), encoded by KDHFCO_00490 or KDHFCO_09215.

Genes: KDHFCO_00490, KDHFCO_09215, KDHFCO_11355